beta-Alanine metabolism in Pseudomonas aeruginosa
Subsystem of Pseudomonas_aeruginosa_F9670_SEED_model (liaochen1988/Source_code_for_Pseudomonas_Metabolomics_Paper), a genome-scale metabolic model of Pseudomonas aeruginosa. It holds 9 reactions and 27 genes.
The model file names no subsystems; reactions are grouped by the subsystem or pathway that their identifiers have in BiGG, VMH, KEGG or MetaCyc, so a group may be only a fragment of its pathway.

reaction | equation | compartment | EC | gene rule | PMID
3 Oxopropanoate NAD oxidoreductase decarboxylating CoA acetylating | NAD + CoA + 3-Oxopropanoate <-> NADH + CO2 + Acetyl-CoA | cytosol_0 | 1.2.1.18, 1.2.1.27 | fig|287.6615.peg.1462 or fig|287.6615.peg.4730 | -
N-Acetyl-beta-alanine amidohydrolase | H2O + N-Acetyl-beta-alanine <-> Acetate + beta-Alanine | cytosol_0 | 3.5.1.21 | fig|287.6615.peg.1264 | -
L-Alanine:3-oxopropanoate aminotransferase | L-Alanine + 3-Oxopropanoate <-> Pyruvate + beta-Alanine | cytosol_0 | 2.6.1.18 | fig|287.6615.peg.148 or fig|287.6615.peg.244 or fig|287.6615.peg.6231 or fig|287.6615.peg.334 | -
3 aminopropanal NAD oxidoreductase | NADH + 2 H+ + beta-Alanine <-> H2O + NAD + 3-Aminopropanal | cytosol_0 | 1.2.1.-, 1.2.1.19, 1.2.1.3 | fig|287.6615.peg.242 or fig|287.6615.peg.3404 or fig|287.6615.peg.808 or fig|287.6615.peg.6229 or fig|287.6615.peg.3227 or fig|287.6615.peg.980 or fig|287.6615.peg.408 | -
Pantoate beta alanine ligase AMP forming | ATP + beta-Alanine + Pantoate -> PPi + AMP + 2 H+ + PAN | cytosol_0 | 6.3.2.1 | fig|287.6615.peg.5585 | -
rxn02261 | CoA + 2 H+ + Hydracrylic acid <-> H2O + 3-Hydroxypropanoyl-CoA | cytosol_0 | 3.1.2.4 | fig|287.6615.peg.4733 | -
3-Hydroxypropionyl-CoA hydro-lyase | 3-Hydroxypropanoyl-CoA <-> H2O + Acrylyl-CoA | cytosol_0 | 4.2.1.116, 4.2.1.17 | (fig|287.6615.peg.1595 or fig|287.6615.peg.2298 or fig|287.6615.peg.2032 or fig|287.6615.peg.3680 or fig|287.6615.peg.2216 or fig|287.6615.peg.6098 or fig|287.6615.peg.4447 or fig|287.6615.peg.5021) or fig|287.6615.peg.1850 | -
beta alanyl CoA ammonia lyase acryloyl CoA forming | beta-Alanyl-CoA <-> NH3 + Acrylyl-CoA | cytosol_0 | 4.3.1.6 | fig|287.6615.peg.6178 | -
L aspartate 1 carboxy lyase beta alanine forming | L-Aspartate + H+ -> CO2 + beta-Alanine | cytosol_0 | 4.1.1.11, 4.1.1.15 | fig|287.6615.peg.5586 | -